AGORA2 Yersinia enterocolitica subsp palearctica 556 8265: Urea cycle
Organism: Yersinia enterocolitica subsp palearctica 556 8265
10 reactions and 19 genes.

1. N-acetylglutamate synthase, EC 2.3.1.1
   Acetyl-CoA + L-glutamate => N-acetyl-L-glutamate(2-) + CoA + H+  (cytosol)
   Genes: 940287.3.1697_1.peg

2. Acetylornithine deacetylase, reversible, EC 3.5.1.14, 3.5.1.16
   N(2)-acetyl-L-ornithine + H2O <=> Acetate + Ornithine  (cytosol)
   Genes: 940287.3.1032_8.peg or 940287.3.3029_10.peg

3. L Citrulline N5 carbamoyldihydrolase
   L-citrulline + H2O + 2 H+ <=> CO2 + Ammonium + Ornithine  (cytosol)
   Genes: WP_005157173.1 or YEPF_RS04185

4. Glycine Amidinotransferase, Cytosolic, EC 2.1.4.1
   L-arginine + Glycine <=> guanidinoacetic acid + Ornithine  (cytosol)
   Genes: YEPF_RS07705 or YEPF_RS10890 or WP_005157047.1

5. ornithine carbamoyltransferase, EC 2.1.3.3
   Carbamoyl phosphate + Ornithine <=> L-citrulline + H+ + phosphate  (cytosol)
   Genes: 940287.3.1319_21.peg

6. Ornithine Decarboxylase, EC 4.1.1.17
   H+ + Ornithine => CO2 + Putrescine  (cytosol)
   Genes: (WP_005157162.1 or YEPF_RS04165 or YEPF_RS04230 or YEPF_RS07015) or (YEPF_RS08705 or WP_005165083.1)

7. Spermidine Synthase, EC 2.5.1.16
   S-Adenosylmethioninamine + Putrescine => 5-Methylthioadenosine + H+ + Spermidine  (cytosol)
   Genes: YEPF_RS08210 or WP_005156787.1

8. N-acetyl-g-glutamyl-phosphate reductase, EC 1.2.1.38
   2-acetamido-5-oxopentanoate + NADP+ + phosphate <=> N-acetyl-L-gamma-glutamyl phosphate(3-) + H+ + NADPH  (cytosol)
   Genes: 940287.3.956.peg

9. Arginase, EC 3.5.3.1
   L-arginine + H2O => Ornithine + Urea  (cytosol)
   Genes: WP_005166443.1

10. L-Glutamate 5-Semialdehyde Dehydratase (Spontaneous)
   L-Glutamate 5-semialdehyde => 1-Pyrroline-5-carboxylate + H2O + H+  (cytosol)

Genes: 940287.3.1697_1.peg, 940287.3.1032_8.peg, 940287.3.3029_10.peg, 940287.3.956.peg, WP_005166443.1, WP_005157173.1, YEPF_RS04185, YEPF_RS07705, YEPF_RS10890, WP_005157047.1, 940287.3.1319_21.peg, WP_005157162.1, YEPF_RS04165, YEPF_RS04230, YEPF_RS07015, YEPF_RS08705, WP_005165083.1, YEPF_RS08210, WP_005156787.1